One subsystem of MGYG000316425.gff (ParkinsonLab/ChickenGIT_modeling), a genome-scale metabolic model of an organism or community that the file does not name: 9 reactions and 1 gene.
The model file names no subsystems; reactions are grouped by the subsystem or pathway that their identifiers have in BiGG, VMH, KEGG or MetaCyc, so a group may be only a fragment of its pathway.

reaction | equation | compartment | EC | gene rule | PMID
D-Fructose 6-phosphate:D-glyceraldehyde-3-phosphate glycolaldehyde transferase | D-fructose-6-phosphate + Glyceraldehyde3-phosphate ⇌ D-Xylulose5-phosphate + D-Erythrose4-phosphate | cytosol | 2.2.1.1 | MGYG000316425_2_41418_39463 | -
Sedoheptulose-7-phosphate:D-glyceraldehyde-3-phosphate glycolaldehyde transferase | Glyceraldehyde3-phosphate + Sedoheptulose7-phosphate ⇌ D-Xylulose5-phosphate + ribose-5-phosphate | cytosol | 2.2.1.1 | MGYG000316425_2_41418_39463 | -
sedoheptulose-7-phosphate:D-glyceraldehyde-3-phosphate glycolaldehydetransferase | ribose-5-phosphate + Aminofructose 6-phosphate ⇌ Sedoheptulose7-phosphate + Iminoerythrose 4-phosphate | cytosol | 2.2.1.1 | MGYG000316425_2_41418_39463 | -
D-Sedoheptulose-7-phosphate:thiamin diphosphate glycolaldehydetransferase | Sedoheptulose7-phosphate + TPP ⇌ ribose-5-phosphate + 2-(1,2-Dihydroxyethyl)-TPP | cytosol | 2.2.1.1 | MGYG000316425_2_41418_39463 | -
D-xylulose-5-phosphate:thiamin diphosphate glycolaldehydetransferase | D-Xylulose5-phosphate + TPP ⇌ Glyceraldehyde3-phosphate + 2-(1,2-Dihydroxyethyl)-TPP | cytosol | 2.2.1.1 | MGYG000316425_2_41418_39463 | -
Sedoheptulose-7-phosphate:D-glyceraldehyde-3-phosphate glycolaldehyde transferase | Glyceraldehyde3-phosphate + Sedoheptulose7-phosphate ⇌ D-Xylulose5-phosphate + alpha-D-Ribose 5-phosphate | cytosol | 2.2.1.1 | MGYG000316425_2_41418_39463 | -
beta-D-Fructose 6-phosphate:D-glyceraldehyde-3-phosphate glycolaldehyde transferase | Glyceraldehyde3-phosphate + 6-O-phosphonato-beta-D-fructofuranose ⇌ D-Xylulose5-phosphate + D-Erythrose4-phosphate | cytosol | 2.2.1.1 | MGYG000316425_2_41418_39463 | -
sedoheptulose-7-phosphate:D-glyceraldehyde-3-phosphate glycolaldehydetransferase | Aminofructose 6-phosphate + alpha-D-Ribose 5-phosphate ⇌ Sedoheptulose7-phosphate + Iminoerythrose 4-phosphate | cytosol | 2.2.1.1 | MGYG000316425_2_41418_39463 | -
D-Sedoheptulose-7-phosphate:thiamin diphosphate glycolaldehydetransferase | Sedoheptulose7-phosphate + TPP ⇌ 2-(1,2-Dihydroxyethyl)-TPP + alpha-D-Ribose 5-phosphate | cytosol | 2.2.1.1 | MGYG000316425_2_41418_39463 | -

Subsystem: pentose phosphate pathway (non-oxidative branch)